A KEGG organism pathway
Organism: Sorangium sp. So ce836 (Prokaryotes > Bacteria > Myxococcota > Sorangium)
Derived from the reference map by orthology, which does not show that the pathway is active here.
Only part of this genome's gene assignments is listed here. (part 2 of 2)

[Further reactions]
- (1E,4S,5E,7R)-Germacra-1(10),5-dien-11-ol <=> Geosmin. (1E,4S,5E,7R)-Germacra-1(10),5-dien-11-ol + H2O <=> Geosmin + Acetone (R09487, EC 4.1.99.16). Catalysed by germacradienol/geosmin synthase: cyc2.
- trans,trans-Farnesyl diphosphate <=> all-trans-Octaprenyl diphosphate. trans,trans-Farnesyl diphosphate + 5 Isopentenyl diphosphate <=> all-trans-Octaprenyl diphosphate + 5 Diphosphate (R09248, EC 2.5.1.90). Catalysed by octaprenyl-diphosphate synthase: ispB (NQZ70_03815).
- Acetyl-CoA <=> Malonyl-CoA. ATP + Acetyl-CoA + HCO3- <=> ADP + Orthophosphate + Malonyl-CoA (R00742, EC 6.4.1.2). Catalysed by acetyl-CoA carboxylase, biotin carboxylase subunit: accC (NQZ70_04925), accA1 (NQZ70_06124), NQZ70_10206; acetyl-CoA carboxylase carboxyl transferase subunit beta: accD (NQZ70_07198); acetyl-CoA carboxylase biotin carboxyl carrier protein: yngHB (NQZ70_04631), accB (NQZ70_04926).
- Acetaldehyde <=> Acetate. Acetaldehyde + NAD+ + H2O <=> Acetate + NADH + H+ (R00710, EC 1.2.1.3). Catalysed by aldehyde dehydrogenase (NAD+): aldA (NQZ70_06437), betB (NQZ70_10528).
- Acetate <=> Acetyl-CoA. ATP + Acetate + CoA <=> AMP + Diphosphate + Acetyl-CoA (R00235, EC 6.2.1.1). Catalysed by acetyl-CoA synthetase: acs (NQZ70_09253).
- Propanoyl-CoA + Acetyl-CoA <=> 2-Methylacetoacetyl-CoA. Propanoyl-CoA + Acetyl-CoA <=> CoA + 2-Methylacetoacetyl-CoA (R00927, EC 2.3.1.16). Catalysed by acetyl-CoA acyltransferase: fadI, fadA_1.
- cis-beta-D-Glucosyl-2-hydroxycinnamate <=> cis-2-Hydroxycinnamate. cis-beta-D-Glucosyl-2-hydroxycinnamate + H2O <=> cis-2-Hydroxycinnamate + D-Glucose (R04998, EC 3.2.1.21). Catalysed by beta-glucosidase: nagZ_2 (NQZ70_08246), nagZ_3 (NQZ70_08846); beta-glucosidase: bglA_1 (NQZ70_04379), bglA_2 (NQZ70_05342), bglA_3 (NQZ70_05497), bglB (NQZ70_06682), gghA (NQZ70_09032).
- L-Aspartate <=> Oxaloacetate. L-Aspartate + 2-Oxoglutarate <=> Oxaloacetate + L-Glutamate (R00355, EC 2.6.1.1). Catalysed by aspartate aminotransferase: aspC_3, aatB.
- Phosphoenolpyruvate + Glycerone <=> Pyruvate + Glycerone phosphate (R01012, EC 2.7.1.121). Catalysed by phosphoenolpyruvate---glycerone phosphotransferase subunit DhaK: dhaK (NQZ70_03112).
- Pyruvate <=> Phosphoenolpyruvate. ATP + Pyruvate <=> ADP + Phosphoenolpyruvate (R00200, EC 2.7.1.40). Catalysed by pyruvate kinase: pyk (NQZ70_05852).
- Pyruvate <=> Acetyl-CoA. Pyruvate + CoA + NAD+ <=> Acetyl-CoA + CO2 + NADH + H+ (R00209, EC 1.2.1.104). Catalysed by pyruvate dehydrogenase E1 component subunit beta: bfmBAB (NQZ70_04759); dihydrolipoyl dehydrogenase: pdhD; pyruvate dehydrogenase E2 component (dihydrolipoyllysine-residue acetyltransferase): pdhC_1 (NQZ70_02055), pdhC_2 (NQZ70_04760).
- Oxaloacetate <=> Phosphoenolpyruvate. GTP + Oxaloacetate <=> GDP + Phosphoenolpyruvate + CO2 (R00431, EC 4.1.1.32). Catalysed by phosphoenolpyruvate carboxykinase (GTP): pckG_1 (NQZ70_03813), pckG_2 (NQZ70_05390).
- Oxaloacetate <=> Phosphoenolpyruvate. ITP + Oxaloacetate <=> IDP + Phosphoenolpyruvate + CO2 (R00726, EC 4.1.1.32). Catalysed by phosphoenolpyruvate carboxykinase (GTP): pckG_1, pckG_2.
- L-Tyrosine <=> 3-(4-Hydroxyphenyl)pyruvate. L-Tyrosine + 2-Oxoglutarate <=> 3-(4-Hydroxyphenyl)pyruvate + L-Glutamate (R00734, EC 2.6.1.1, 2.6.1.9). Catalysed by aspartate aminotransferase: aspC_3, aatB; histidinol-phosphate aminotransferase: hisC2, hisC_1, hisC_2.
- all-trans-Neurosporene <=> beta-Zeacarotene (R04801, EC 5.5.1.19). Catalysed by lycopene beta-cyclase: NQZ70_03860.
- all-trans-Neurosporene <=> Chloroxanthin. all-trans-Neurosporene + H2O <=> Chloroxanthin (R07532, EC 4.2.1.131). Catalysed by carotenoid 1,2-hydratase: crtC.
- Chloroxanthin <=> Demethylspheroidene (R07534, EC 1.3.99.27). Catalysed by 1-hydroxycarotenoid 3,4-desaturase: crtD.
- Spheroidene <=> Hydroxyspheroidene. Spheroidene + H2O <=> Hydroxyspheroidene (R07536, EC 4.2.1.131). Catalysed by carotenoid 1,2-hydratase: crtC.
- Spheroidenone <=> Hydroxyspheroidenone. Spheroidenone + H2O <=> Hydroxyspheroidenone (R07539, EC 4.2.1.131). Catalysed by carotenoid 1,2-hydratase: crtC.
- Dimethylallyl diphosphate <=> tRNA containing 6-isopentenyladenosine. Dimethylallyl diphosphate + tRNA adenine <=> Diphosphate + tRNA containing 6-isopentenyladenosine (R01122, EC 2.5.1.75). Catalysed by tRNA dimethylallyltransferase: miaA (NQZ70_10439).
- Menaquinone <=> Menaquinol. Menaquinone + H+ + NADH <=> Menaquinol + NAD+ (R02964, EC 1.6.5.2). Catalysed by NAD(P)H dehydrogenase (quinone): qorB (NQZ70_04095).
- Phenazine-1-carboxylate <=> 1-Hydroxyphenazine. Phenazine-1-carboxylate + NADH + Oxygen + H+ <=> 1-Hydroxyphenazine + NAD+ + CO2 + H2O (R11578, EC 1.14.13.218). Catalysed by 5-methylphenazine-1-carboxylate 1-monooxygenase: phzS_1, phzS_2, phzS_3, phzS_4.
- Phylloquinol <=> Phylloquinone. Phylloquinone + NADH + H+ <=> Phylloquinol + NAD+ (R03816, EC 1.6.5.2). Catalysed by NAD(P)H dehydrogenase (quinone): qorB.
- 2-Oxoglutarate <=> Succinyl-CoA. 2-Oxoglutarate + CoA + NAD+ <=> Succinyl-CoA + CO2 + NADH + H+ (R08549, EC 1.2.1.105). Catalysed by 2-oxoglutarate dehydrogenase E1 component: sucA (NQZ70_07105); dihydrolipoyl dehydrogenase: pdhD.
- L-Glutamate <=> 2-Oxoglutarate. 2 L-Glutamate + NADP+ <=> L-Glutamine + 2-Oxoglutarate + NADPH + H+ (R00114, EC 1.4.1.13). Catalysed by glutamate synthase (NADPH) small chain: gltD_1 (NQZ70_06503).
- L-Glutamate <=> L-Glutamyl 5-phosphate. ATP + L-Glutamate <=> ADP + L-Glutamyl 5-phosphate (R00239, EC 2.7.2.11). Catalysed by glutamate 5-kinase: proB (NQZ70_09861).
- L-Glutamate <=> N-Acetyl-L-glutamate. Acetyl-CoA + L-Glutamate <=> CoA + N-Acetyl-L-glutamate (R00259, EC 2.3.1.1). Catalysed by bifunctional N-acetylglutamate synthase/kinase: argB_1 (NQZ70_00092).
- N-Acetyl-L-glutamate <=> N-Acetyl-L-glutamate 5-phosphate. ATP + N-Acetyl-L-glutamate <=> ADP + N-Acetyl-L-glutamate 5-phosphate (R02649, EC 2.7.2.8). Catalysed by acetylglutamate kinase: argB_2 (NQZ70_00590); bifunctional N-acetylglutamate synthase/kinase: argB_1.
- L-Glutamate + L-Aspartate 4-semialdehyde <=> 2-Oxoglutarate + L-2,4-Diaminobutanoate (R06977, EC 2.6.1.76). Catalysed by diaminobutyrate-2-oxoglutarate transaminase: NQZ70_05248, dat_2 (NQZ70_05249), dat_3 (NQZ70_09783).
- Uroporphyrinogen I <=> Coproporphyrinogen I. Uroporphyrinogen I <=> Coproporphyrinogen I + 4 CO2 (R04972, EC 4.1.1.37). Catalysed by uroporphyrinogen decarboxylase: hemE.
- Heme <=> Heme O. Heme + H2O + trans,trans-Farnesyl diphosphate <=> Heme O + Diphosphate (R07411, EC 2.5.1.141). Catalysed by heme o synthase: ctaB1 (NQZ70_03696).
- 3-Phospho-D-glycerate <=> 3-Phospho-D-glyceroyl phosphate. ATP + 3-Phospho-D-glycerate <=> ADP + 3-Phospho-D-glyceroyl phosphate (R01512, EC 2.7.2.3). Catalysed by phosphoglycerate kinase: pgk_tpi (NQZ70_08701).
- 3-Phospho-D-glycerate <=> 3-Phosphonooxypyruvate. 3-Phospho-D-glycerate + NAD+ <=> 3-Phosphonooxypyruvate + NADH + H+ (R01513, EC 1.1.1.95). Catalysed by D-3-phosphoglycerate dehydrogenase / 2-oxoglutarate reductase: serA (NQZ70_05326).
- L-Serine <=> Pyruvate. L-Serine <=> Pyruvate + Ammonia (R00220, EC 4.3.1.19). Catalysed by threonine dehydratase: tdcB (NQZ70_06785).
- O-Phospho-L-serine <=> 3-Phosphonooxypyruvate. O-Phospho-L-serine + 2-Oxoglutarate <=> 3-Phosphonooxypyruvate + L-Glutamate (R04173, EC 2.6.1.52). Catalysed by phosphoserine aminotransferase: serC (NQZ70_05644).
- L-Serine <=> L-Cysteine. L-Serine + Hydrogen sulfide <=> L-Cysteine + H2O (R00891, EC 4.2.1.22). Catalysed by cystathionine beta-synthase: cbs_1 (NQZ70_00696), cbs_2 (NQZ70_10217).
- L-Serine <=> L-Cystathionine. L-Serine + L-Homocysteine <=> L-Cystathionine + H2O (R01290, EC 4.2.1.22). Catalysed by cystathionine beta-synthase: cbs_1, cbs_2.
- L-Cystathionine <=> L-Cysteine. L-Cystathionine + H2O <=> L-Cysteine + Ammonia + 2-Oxobutanoate (R01001, EC 4.4.1.1). Catalysed by cystathionine gamma-lyase: metC (NQZ70_07649).
- L-Homocysteine <=> L-Methionine. 5-Methyltetrahydrofolate + L-Homocysteine <=> Tetrahydrofolate + L-Methionine (R00946, EC 2.1.1.13). Catalysed by 5-methyltetrahydrofolate--homocysteine methyltransferase: metH (NQZ70_07306).
- 2-(2'-Methylthio)ethylmalic acid <=> 3-(2'-Methylthio)ethylmalic acid (R08620, EC 4.2.1.170). Catalysed by 3-isopropylmalate/(R)-2-methylmalate dehydratase large subunit: leuC_1.
- 2-Oxo-5-methylthiopentanoic acid <=> Homomethionine. 2-Oxo-5-methylthiopentanoic acid + L-Amino acid <=> Homomethionine + 2-Oxo acid (R08622, EC 2.6.1.-). Catalysed by branched-chain amino acid aminotransferase: ilvE_1, dat_1, ilvE_2.
- L-Homocysteine <=> L-Methionine. 5-Methyltetrahydropteroyltri-L-glutamate + L-Homocysteine <=> Tetrahydropteroyltri-L-glutamate + L-Methionine (R04405, EC 2.1.1.14). Catalysed by 5-methyltetrahydropteroyltriglutamate--homocysteine methyltransferase: NQZ70_02330, xecA1 (NQZ70_03343), metE (NQZ70_04871).
- D-Glycerate <=> 2-Phospho-D-glycerate. D-Glycerate + ATP <=> 2-Phospho-D-glycerate + ADP (R08572, EC 2.7.1.165). Catalysed by glycerate 2-kinase: NQZ70_03802.
- 2-Phospho-D-glycerate <=> Phosphoenolpyruvate. 2-Phospho-D-glycerate <=> Phosphoenolpyruvate + H2O (R00658, EC 4.2.1.11). Catalysed by enolase 1/2/3: eno2 (NQZ70_09055).
- 2-Phospho-D-glycerate <=> 3-Phospho-D-glycerate (R01518, EC 5.4.2.12). Catalysed by 2,3-bisphosphoglycerate-independent phosphoglycerate mutase: gpmI (NQZ70_01538).
- Ammonia <=> L-Glutamine. L-Glutamine + H2O <=> L-Glutamate + Ammonia (R00256, EC 3.5.1.2, 6.3.5.5). Catalysed by carbamoyl-phosphate synthase large subunit: carB; carbamoyl-phosphate synthase small subunit: carA; phosphoribosylformylglycinamidine synthase subunit PurQ / glutaminase: purQ (NQZ70_08656).
- L-Proline <=> (S)-1-Pyrroline-5-carboxylate. L-Proline + NAD+ <=> (S)-1-Pyrroline-5-carboxylate + NADH + H+ (R01248, EC 1.5.1.2). Catalysed by pyrroline-5-carboxylate reductase: proC (NQZ70_07301).
- L-Proline <=> (S)-1-Pyrroline-5-carboxylate. L-Proline + NADP+ <=> (S)-1-Pyrroline-5-carboxylate + NADPH + H+ (R01251, EC 1.5.1.2). Catalysed by pyrroline-5-carboxylate reductase: proC.
- ATP + Glycerol <=> ADP + sn-Glycerol 3-phosphate (R00847, EC 2.7.1.30). Catalysed by glycerol kinase: glpK (NQZ70_08975).
- Links D-Glyceraldehyde and D-Glycerate. D-Glyceraldehyde + NAD+ + H2O <=> D-Glycerate + NADH + H+ (R01752, EC 1.2.1.3). Catalysed by aldehyde dehydrogenase (NAD+): aldA, betB.
- Phosphatidylserine <=> Phosphatidylethanolamine. Phosphatidylserine <=> Phosphatidylethanolamine + CO2 (R02055, EC 4.1.1.65). Catalysed by phosphatidylserine decarboxylase: psd (NQZ70_10420).
- Links Triacylglycerol and 1,2-Diacyl-sn-glycerol. Triacylglycerol + CoA <=> 1,2-Diacyl-sn-glycerol + Acyl-CoA (R02251, EC 2.3.1.20). Catalysed by diacylglycerol/phytol O-acyltransferase: NQZ70_05529.
- ADP <=> ATP. ATP + NDP <=> ADP + Nucleoside triphosphate (R00331, EC 2.7.4.6). Catalysed by nucleoside-diphosphate kinase: ndk (NQZ70_03753).
- L-Glutamate 5-semialdehyde <=> L-Glutamyl 5-phosphate. L-Glutamate 5-semialdehyde + Orthophosphate + NADP+ <=> L-Glutamyl 5-phosphate + NADPH + H+ (R03313, EC 1.2.1.41). Catalysed by glutamate-5-semialdehyde dehydrogenase: proA (NQZ70_04608).
- N-Acetyl-L-glutamate 5-semialdehyde <=> N-Acetyl-L-glutamate 5-phosphate. N-Acetyl-L-glutamate 5-semialdehyde + Orthophosphate + NADP+ <=> N-Acetyl-L-glutamate 5-phosphate + NADPH + H+ (R03443, EC 1.2.1.38). Catalysed by N-acetyl-gamma-glutamyl-phosphate reductase: argC (NQZ70_06372).
- S-Adenosylmethioninamine + Putrescine <=> Spermidine. S-Adenosylmethioninamine + Putrescine <=> 5'-Methylthioadenosine + Spermidine (R01920, EC 2.5.1.16). Catalysed by spermidine synthase: speE_2 (NQZ70_03570).
- sn-Glycerol 3-phosphate <=> Glycerone phosphate. sn-Glycerol 3-phosphate + NAD+ <=> Glycerone phosphate + NADH + H+ (R00842, EC 1.1.1.94). Catalysed by glycerol-3-phosphate dehydrogenase (NAD(P)+): gpsA_1 (NQZ70_08628), gpsA_2 (NQZ70_09329).
- sn-Glycerol 3-phosphate <=> Glycerone phosphate. sn-Glycerol 3-phosphate + NADP+ <=> Glycerone phosphate + NADPH + H+ (R00844, EC 1.1.1.94). Catalysed by glycerol-3-phosphate dehydrogenase (NAD(P)+): gpsA_1, gpsA_2.
- sn-Glycerol 3-phosphate <=> Glycerone phosphate. sn-Glycerol 3-phosphate + FAD <=> Glycerone phosphate + FADH2 (R00848, EC 1.1.5.3). Catalysed by glycerol-3-phosphate dehydrogenase: eryB (NQZ70_01740), glpA (NQZ70_10142).
- D-Fructose 6-phosphate <=> D-Fructose 1,6-bisphosphate. ATP + D-Fructose 6-phosphate <=> ADP + D-Fructose 1,6-bisphosphate (R00756, EC 2.7.1.11). Catalysed by 6-phosphofructokinase 1: NQZ70_04337; ATP-dependent phosphofructokinase / diphosphate-dependent phosphofructokinase: pfp (NQZ70_07298).
- D-Fructose 1,6-bisphosphate <=> Glycerone phosphate + D-Glyceraldehyde 3-phosphate (R01068, EC 4.1.2.13). Catalysed by fructose-bisphosphate aldolase, class II: fbaA (NQZ70_02377); fructose-bisphosphate aldolase, class I: fbaB (NQZ70_03210); fructose-bisphosphate aldolase / 2-amino-3,7-dideoxy-D-threo-hept-6-ulosonate synthase: griI (NQZ70_02646).
- D-Glyceraldehyde 3-phosphate <=> Glycerone phosphate (R01015, EC 5.3.1.1). Catalysed by triosephosphate isomerase (TIM): tpiA (NQZ70_08700).
- D-Glyceraldehyde 3-phosphate <=> 3-Phospho-D-glyceroyl phosphate. D-Glyceraldehyde 3-phosphate + Orthophosphate + NAD+ <=> 3-Phospho-D-glyceroyl phosphate + NADH + H+ (R01061, EC 1.2.1.12). Catalysed by glyceraldehyde 3-phosphate dehydrogenase (phosphorylating): gap (NQZ70_08702).
- D-Glyceraldehyde 3-phosphate + D-Fructose 6-phosphate <=> D-Erythrose 4-phosphate + D-Xylulose 5-phosphate. D-Fructose 6-phosphate + D-Glyceraldehyde 3-phosphate <=> D-Erythrose 4-phosphate + D-Xylulose 5-phosphate (R01067, EC 2.2.1.1). Catalysed by transketolase: tkt (NQZ70_05008).
- D-Glyceraldehyde 3-phosphate + Sedoheptulose 7-phosphate <=> D-Xylulose 5-phosphate + D-Ribose 5-phosphate. Sedoheptulose 7-phosphate + D-Glyceraldehyde 3-phosphate <=> D-Ribose 5-phosphate + D-Xylulose 5-phosphate (R01641, EC 2.2.1.1). Catalysed by transketolase: tkt.
- D-Ribose 5-phosphate <=> 5-Phospho-alpha-D-ribose 1-diphosphate. ATP + D-Ribose 5-phosphate <=> AMP + 5-Phospho-alpha-D-ribose 1-diphosphate (R01049, EC 2.7.6.1). Catalysed by ribose-phosphate pyrophosphokinase: prs_1 (NQZ70_07990), prs_2 (NQZ70_08288).
- D-Ribose 5-phosphate <=> D-Ribulose 5-phosphate (R01056, EC 5.3.1.6). Catalysed by ribose 5-phosphate isomerase A: rpiA (NQZ70_02251).
- D-Glyceraldehyde 3-phosphate + Sedoheptulose 7-phosphate <=> D-Erythrose 4-phosphate + D-Fructose 6-phosphate. Sedoheptulose 7-phosphate + D-Glyceraldehyde 3-phosphate <=> D-Erythrose 4-phosphate + D-Fructose 6-phosphate (R08575, EC 2.2.1.2). Catalysed by transaldolase: tal_1 (NQZ70_00029), tal_2 (NQZ70_01965), tal_3 (NQZ70_04532), NQZ70_05119.
- D-Fructose 6-phosphate <=> D-Fructose 1,6-bisphosphate. D-Fructose 1,6-bisphosphate + H2O <=> D-Fructose 6-phosphate + Orthophosphate (R00762, EC 3.1.3.11). Catalysed by fructose-1,6-bisphosphatase I: fbp_1 (NQZ70_03209); fructose-1,6-bisphosphatase III: fbp_3 (NQZ70_10112).
- L-Aspartate 4-semialdehyde + 6-Deoxy-5-ketofructose 1-phosphate <=> 2-Amino-3,7-dideoxy-D-threo-hept-6-ulosonic acid. L-Aspartate 4-semialdehyde + 6-Deoxy-5-ketofructose 1-phosphate <=> 2-Amino-3,7-dideoxy-D-threo-hept-6-ulosonic acid + Hydroxypyruvaldehyde phosphate (R08568, EC 2.2.1.10). Catalysed by fructose-bisphosphate aldolase / 2-amino-3,7-dideoxy-D-threo-hept-6-ulosonate synthase: griI.
- D-Fructose 6-phosphate <=> D-Fructose 1,6-bisphosphate. Diphosphate + D-Fructose 6-phosphate <=> Orthophosphate + D-Fructose 1,6-bisphosphate (R00764, EC 2.7.1.90). Catalysed by ATP-dependent phosphofructokinase / diphosphate-dependent phosphofructokinase: pfp.
- L-2-Aminoadipate <=> 2-Oxoadipate. L-2-Aminoadipate + 2-Oxoglutarate <=> 2-Oxoadipate + L-Glutamate (R01939, EC 2.6.1.39). Catalysed by 2-aminoadipate transaminase: lysN.
- 2-Oxoadipate <=> Glutaryl-CoA. 2-Oxoadipate + CoA + NAD+ <=> Glutaryl-CoA + CO2 + NADH + H+ (R01933, EC 1.2.1.-). Catalysed by dihydrolipoyl dehydrogenase: pdhD.
- Glutaryl-CoA <=> Crotonoyl-CoA. Glutaryl-CoA + Electron-transferring flavoprotein <=> Crotonoyl-CoA + Reduced electron-transferring flavoprotein + CO2 (R02488, EC 1.3.8.6). Catalysed by glutaryl-CoA dehydrogenase: mmgC_1 (NQZ70_02464).
- Cephalosporin C <=> (7R)-7-(5-Carboxy-5-oxopentanoyl)aminocephalosporinate. Cephalosporin C + H2O + Oxygen <=> (7R)-7-(5-Carboxy-5-oxopentanoyl)aminocephalosporinate + Ammonia + Hydrogen peroxide (R07400, EC 1.4.3.3). Catalysed by D-amino-acid oxidase: aao (NQZ70_06852).
- Indole <=> L-Tryptophan. L-Serine + Indole <=> L-Tryptophan + H2O (R00674, EC 4.2.1.20). Catalysed by tryptophan synthase alpha chain: trpA_1, trpA_2.
- S-Adenosyl-L-methionine <=> S-Adenosylmethioninamine. S-Adenosyl-L-methionine + H+ <=> S-Adenosylmethioninamine + CO2 (R00178, EC 4.1.1.50). Catalysed by S-adenosylmethionine decarboxylase: speH (NQZ70_07111).
- L-Arginine <=> Agmatine. L-Arginine <=> Agmatine + CO2 (R00566, EC 4.1.1.19). Catalysed by arginine decarboxylase: speA (NQZ70_03076).
- Agmatine <=> Putrescine. Agmatine + H2O <=> Putrescine + Urea (R01157, EC 3.5.3.11). Catalysed by agmatinase: speB_1 (NQZ70_01941), NQZ70_05647, speB_2 (NQZ70_08269).
- Propanoyl-CoA <=> (S)-Methylmalonyl-CoA. ATP + Propanoyl-CoA + HCO3- <=> ADP + Orthophosphate + (S)-Methylmalonyl-CoA (R01859, EC 6.4.1.3). Catalysed by propionyl-CoA carboxylase beta subunit: pccB_3 (NQZ70_08616).
- Isocitrate <=> 2-Oxoglutarate. Isocitrate + NAD+ <=> 2-Oxoglutarate + CO2 + NADH + H+ (R00709, EC 1.1.1.41). Catalysed by isocitrate dehydrogenase (NAD+): hicd (NQZ70_07182), icd_2 (NQZ70_07817).
- Isocitrate <=> Oxalosuccinate. Isocitrate + NADP+ <=> Oxalosuccinate + NADPH + H+ (R01899, EC 1.1.1.42). Catalysed by isocitrate dehydrogenase: icd_1 (NQZ70_01533).
- Oxalosuccinate <=> 2-Oxoglutarate. Oxalosuccinate <=> 2-Oxoglutarate + CO2 (R00268, EC 1.1.1.42). Catalysed by isocitrate dehydrogenase: icd_1.
- (S)-Malate <=> Fumarate. (S)-Malate <=> Fumarate + H2O (R01082, EC 4.2.1.2). Catalysed by fumarate hydratase, class I: fumA (NQZ70_00604); fumarate hydratase, class II: fumC (NQZ70_10470).
- D-Glucose 1-phosphate <=> alpha-D-Glucose 6-phosphate (R00959, EC 5.4.2.2). Catalysed by phosphoglucomutase: pgm (NQZ70_06955); phosphomannomutase / phosphoglucomutase: algC.
- beta-D-Glucose 6-phosphate <=> D-Glucono-1,5-lactone 6-phosphate. beta-D-Glucose 6-phosphate + NADP+ <=> D-Glucono-1,5-lactone 6-phosphate + NADPH + H+ (R02736, EC 1.1.1.363, 1.1.1.49). Catalysed by glucose-6-phosphate 1-dehydrogenase: zwf2 (NQZ70_05560).
- D-Glucono-1,5-lactone 6-phosphate <=> 6-Phospho-D-gluconate. D-Glucono-1,5-lactone 6-phosphate + H2O <=> 6-Phospho-D-gluconate (R02035, EC 3.1.1.31). Catalysed by 6-phosphogluconolactonase: pgl_1 (NQZ70_05558); 6-phosphogluconolactonase: pgl_2 (NQZ70_07514), pgl_3 (NQZ70_08018).
- beta-D-Glucose 6-phosphate <=> D-Glucono-1,5-lactone 6-phosphate. beta-D-Glucose 6-phosphate + NAD+ <=> D-Glucono-1,5-lactone 6-phosphate + NADH + H+ (R10907, EC 1.1.1.363). Catalysed by glucose-6-phosphate 1-dehydrogenase: zwf2.
- D-Glucose 1-phosphate <=> D-Glucose 6-phosphate (R08639, EC 5.4.2.2). Catalysed by phosphoglucomutase: pgm; phosphomannomutase / phosphoglucomutase: algC.
- D-Glucose 6-phosphate <=> D-Glucose. ATP + D-Glucose <=> ADP + D-Glucose 6-phosphate (R00299, EC 2.7.1.2). Catalysed by glucokinase: glk (NQZ70_05555).
- D-Glucose <=> D-Glucono-1,5-lactone. D-Glucose + Ubiquinone <=> D-Glucono-1,5-lactone + Ubiquinol (R06620, EC 1.1.5.2). Catalysed by quinoprotein glucose dehydrogenase: gdhB_1 (NQZ70_01129), gdhB_2 (NQZ70_06957).
- 1D-myo-Inositol 3-phosphate <=> myo-Inositol. 1D-myo-Inositol 3-phosphate + H2O <=> myo-Inositol + Orthophosphate (R01187, EC 3.1.3.25). Catalysed by myo-inositol-1(or 4)-monophosphatase: cysQ_1 (NQZ70_00955), cysQ_2 (NQZ70_01081), suhB (NQZ70_08992).
- 2-Deoxy-scyllo-inosose <=> 2-Deoxy-scyllo-inosamine. 2-Deoxy-scyllo-inosose + L-Glutamine <=> 2-Deoxy-scyllo-inosamine + 2-Oxoglutaramate (R08890, EC 2.6.1.100). Catalysed by L-glutamine:2-deoxy-scyllo-inosose/3-amino-2,3-dideoxy-scyllo-inosose aminotransferase: kanB (NQZ70_06246).
- 3-Amino-2,3-dideoxy-scyllo-inosose <=> 2-Deoxystreptamine. 3-Amino-2,3-dideoxy-scyllo-inosose + L-Glutamine <=> 2-Deoxystreptamine + 2-Oxoglutaramate (R08891, EC 2.6.1.101). Catalysed by L-glutamine:2-deoxy-scyllo-inosose/3-amino-2,3-dideoxy-scyllo-inosose aminotransferase: kanB.
- Starch <=> D-Glucose 1-phosphate. Starch + Orthophosphate <=> Amylose + D-Glucose 1-phosphate (R02111, EC 2.4.1.1). Catalysed by glycogen phosphorylase: glgP (NQZ70_05635).
- 3,4-Dihydroanhydrorhodovibrin <=> 3',4'-Dihydrorhodovibrin. 3,4-Dihydroanhydrorhodovibrin + H2O <=> 3',4'-Dihydrorhodovibrin (R07528, EC 4.2.1.131). Catalysed by carotenoid 1,2-hydratase: crtC.
- O-Succinyl-L-homoserine <=> Succinate + L-Cystathionine. O-Succinyl-L-homoserine + L-Cysteine <=> L-Cystathionine + Succinate (R03260, EC 2.5.1.48). Catalysed by cystathionine gamma-synthase: metB (NQZ70_00169), mgl (NQZ70_08952).
- Succinate <=> Succinyl-CoA. ATP + Succinate + CoA <=> ADP + Orthophosphate + Succinyl-CoA (R00405, EC 6.2.1.5). Catalysed by succinyl-CoA synthetase alpha subunit: sucD (NQZ70_10483); succinyl-CoA synthetase beta subunit: sucC (NQZ70_10484).
- Succinate <=> Fumarate. Quinone + Succinate <=> Hydroquinone + Fumarate (R02164, EC 1.3.5.1). Catalysed by succinate dehydrogenase flavoprotein subunit: frdA_2 (NQZ70_08003), frdA_3 (NQZ70_09843); succinate dehydrogenase iron-sulfur subunit: frdB_1 (NQZ70_08004), frdB_2 (NQZ70_09844).
- L-Threonine <=> Glycine. L-Threonine <=> Glycine + Acetaldehyde (R00751, EC 4.1.2.48). Catalysed by threonine aldolase: ltaE (NQZ70_02535).
- L-Threonine <=> 2-Oxobutanoate. L-Threonine <=> 2-Oxobutanoate + Ammonia (R00996, EC 4.3.1.19). Catalysed by threonine dehydratase: tdcB.
- gamma-Carotene <=> Chlorobactene. gamma-Carotene + 2 Acceptor <=> Chlorobactene + 2 Reduced acceptor (R07541, EC 1.3.99.39). Catalysed by carotenoid phi-ring synthase / carotenoid chi-ring synthase: NQZ70_02049.
- Chlorobactene <=> Hydroxychlorobactene. Chlorobactene + H2O <=> Hydroxychlorobactene (R07543, EC 4.2.1.131). Catalysed by carotenoid 1,2-hydratase: crtC.
- beta-Citronellol <=> (R)-(+)-Citronellal. beta-Citronellol + NAD+ <=> (R)-(+)-Citronellal + NADH + H+ (R10125, EC 1.1.1.-). Catalysed by citronellol/citronellal dehydrogenase: fadH (NQZ70_01477).
- Penicillin <=> 6-Aminopenicillanate. Penicillin + H2O <=> Carboxylate + 6-Aminopenicillanate (R02170, EC 3.5.1.11). Catalysed by penicillin G amidase: quiP_1 (NQZ70_00262), quiP_2 (NQZ70_03620), acyII (NQZ70_09790).
- Fe-coproporphyrin III <=> Coproporphyrin III. Fe-coproporphyrin III + 2 H+ <=> Coproporphyrin III + Fe2+ (R11329, EC 4.99.1.9). Catalysed by protoporphyrin/coproporphyrin ferrochelatase: hemH.
- Aminofructose 6-phosphate <=> Iminoerythrose 4-phosphate. Aminofructose 6-phosphate + D-Ribose 5-phosphate <=> Iminoerythrose 4-phosphate + Sedoheptulose 7-phosphate (R06590, EC 2.2.1.1). Catalysed by transketolase: tkt.
- 4,4'-Diapolycopenedial <=> 4,4'-Diapolycopene-4,4'-dioate. 4,4'-Diapolycopenedial + 2 H2O + 2 Acceptor <=> 4,4'-Diapolycopene-4,4'-dioate + 2 Reduced acceptor (R11914, EC 1.2.99.10). Catalysed by 4,4'-diapolycopenoate synthase: ald_1 (NQZ70_03789), ald_2 (NQZ70_05801).
- AMP <=> ADP. ATP + AMP <=> 2 ADP (R00127, EC 2.7.4.3). Catalysed by adenylate kinase: adk (NQZ70_09268).
- IMP <=> 1-(5'-Phosphoribosyl)-5-formamido-4-imidazolecarboxamide. IMP + H2O <=> 1-(5'-Phosphoribosyl)-5-formamido-4-imidazolecarboxamide (R01127, EC 3.5.4.10). Catalysed by phosphoribosylaminoimidazolecarboxamide formyltransferase / IMP cyclohydrolase: purH (NQZ70_03956).
- Xanthosine 5'-phosphate <=> Xanthine. Xanthosine 5'-phosphate + Diphosphate <=> Xanthine + 5-Phospho-alpha-D-ribose 1-diphosphate (R02142, EC 2.4.2.8). Catalysed by hypoxanthine phosphoribosyltransferase: hpt (NQZ70_09680).
- Xanthosine 5'-phosphate <=> Xanthosine. Xanthosine 5'-phosphate + H2O <=> Xanthosine + Orthophosphate (R02719, EC 3.1.3.5). Catalysed by 5'-nucleotidase: yhcR_2 (NQZ70_08415); 5'/3'-nucleotidase: surE (NQZ70_03788).
- Xanthosine <=> Xanthine. Xanthosine + Orthophosphate <=> Xanthine + alpha-D-Ribose 1-phosphate (R02297, EC 2.4.2.1). Catalysed by purine/pyrimidine-nucleoside phosphorylase: ppnP (NQZ70_06119).
- L-Asparagine <=> L-Aspartate. L-Asparagine + H2O <=> L-Aspartate + Ammonia (R00485, EC 3.5.1.1). Catalysed by L-asparaginase / beta-aspartyl-peptidase: iaaA (NQZ70_03841).
- L-Asparagine <=> L-Aspartate. ATP + L-Aspartate + L-Glutamine + H2O <=> AMP + Diphosphate + L-Asparagine + L-Glutamate (R00578, EC 6.3.5.4). Catalysed by asparagine synthase (glutamine-hydrolysing): asnB_1 (NQZ70_04785), asnO (NQZ70_06317), asnB_2 (NQZ70_10238).
- (S)-Lactate <=> Pyruvate. (S)-Lactate + NAD+ <=> Pyruvate + NADH + H+ (R00703, EC 1.1.1.27). Catalysed by L-lactate dehydrogenase: ldh2 (NQZ70_06744).
- Ethanol <=> Acetaldehyde. Ethanol + NADP+ <=> Acetaldehyde + NADPH + H+ (R00746, EC 1.1.1.2). Catalysed by alcohol dehydrogenase (NADP+): yahK (NQZ70_01060).
- 5-Phosphoribosylamine <=> 5-Phospho-alpha-D-ribose 1-diphosphate. 5-Phosphoribosylamine + Diphosphate + L-Glutamate <=> L-Glutamine + 5-Phospho-alpha-D-ribose 1-diphosphate + H2O (R01072, EC 2.4.2.14). Catalysed by amidophosphoribosyltransferase: purF (NQZ70_05519).
- L-Leucine <=> 4-Methyl-2-oxopentanoate. L-Leucine + 2-Oxoglutarate <=> 4-Methyl-2-oxopentanoate + L-Glutamate (R01090, EC 2.6.1.42). Catalysed by branched-chain amino acid aminotransferase: ilvE_1, dat_1, ilvE_2.
- Butanoyl-CoA <=> Crotonoyl-CoA. Butanoyl-CoA + FAD <=> FADH2 + Crotonoyl-CoA (R01175, EC 1.3.8.7). Catalysed by acyl-CoA dehydrogenase: acdA_2 (NQZ70_03652), bbsG (NQZ70_06226).
- alpha-D-Glucose <=> beta-D-Glucose (R01602, EC 5.1.3.3). Catalysed by aldose 1-epimerase: mro (NQZ70_01658).
- beta-D-Glucose <=> beta-D-Glucose 6-phosphate. ATP + beta-D-Glucose <=> ADP + beta-D-Glucose 6-phosphate (R01600, EC 2.7.1.2). Catalysed by glucokinase: glk.
- beta-D-Glucose <=> beta-D-Glucose 6-phosphate. Polyphosphate + beta-D-Glucose <=> Polyphosphate + beta-D-Glucose 6-phosphate (R02187, EC 2.7.1.63). Catalysed by polyphosphate glucokinase: ppgK (NQZ70_00963).
- alpha-D-Glucose <=> alpha-D-Glucose 6-phosphate. ATP + alpha-D-Glucose <=> ADP + alpha-D-Glucose 6-phosphate (R01786, EC 2.7.1.2). Catalysed by glucokinase: glk.
- (S)-3-Hydroxybutanoyl-CoA <=> Acetoacetyl-CoA. (S)-3-Hydroxybutanoyl-CoA + NAD+ <=> Acetoacetyl-CoA + NADH + H+ (R01975, EC 1.1.1.35). Catalysed by 3-hydroxyacyl-CoA dehydrogenase / enoyl-CoA hydratase / 3-hydroxybutyryl-CoA epimerase: fadJ (NQZ70_00064); 3-hydroxyacyl-CoA dehydrogenase / enoyl-CoA hydratase / 3-hydroxybutyryl-CoA epimerase / enoyl-CoA isomerase: fadB (NQZ70_10665).
- alpha-D-Glucose <=> alpha-D-Glucose 6-phosphate. Polyphosphate + alpha-D-Glucose <=> Polyphosphate + alpha-D-Glucose 6-phosphate (R02189, EC 2.7.1.63). Catalysed by polyphosphate glucokinase: ppgK.
- N-Acetylornithine <=> N-Acetyl-L-glutamate 5-semialdehyde. N-Acetylornithine + 2-Oxoglutarate <=> N-Acetyl-L-glutamate 5-semialdehyde + L-Glutamate (R02283, EC 2.6.1.11). Catalysed by acetylornithine/N-succinyldiaminopimelate aminotransferase: aruC (NQZ70_00005).
- Prunasin <=> Mandelonitrile. Prunasin + H2O <=> Mandelonitrile + D-Glucose (R02558, EC 3.2.1.21). Catalysed by beta-glucosidase: nagZ_2, nagZ_3; beta-glucosidase: bglA_1, bglA_2, bglA_3, bglB, gghA.
- Prunasin <=> Amygdalin. Prunasin + D-Glucose <=> Amygdalin + H2O (R02985, EC 3.2.1.21). Catalysed by beta-glucosidase: nagZ_2, nagZ_3; beta-glucosidase: bglA_1, bglA_2, bglA_3, bglB, gghA.
- (S)-3-Hydroxybutanoyl-CoA <=> Crotonoyl-CoA. (S)-3-Hydroxybutanoyl-CoA <=> Crotonoyl-CoA + H2O (R03026, EC 4.2.1.150, 4.2.1.17). Catalysed by short-chain-enoyl-CoA hydratase: crt_1 (NQZ70_00488), crt_6 (NQZ70_09441); 3-hydroxyacyl-CoA dehydrogenase / enoyl-CoA hydratase / 3-hydroxybutyryl-CoA epimerase: fadJ; 3-hydroxyacyl-CoA dehydrogenase / enoyl-CoA hydratase / 3-hydroxybutyryl-CoA epimerase / enoyl-CoA isomerase: fadB.
- (S)-2-Methylbutanoyl-CoA <=> 2-Methylbut-2-enoyl-CoA. (S)-2-Methylbutanoyl-CoA + Acceptor <=> 2-Methylbut-2-enoyl-CoA + Reduced acceptor (R03172, EC 1.3.8.7). Catalysed by acyl-CoA dehydrogenase: acdA_2, bbsG.
- Links (S)-2-Methylbutanoyl-CoA and CoA. (S)-2-Methylbutanoyl-CoA + Enzyme N6-(dihydrolipoyl)lysine <=> CoA + [Dihydrolipoyllysine-residue (2-methylpropanoyl)transferase] S-(2-methylbutanoyl)dihydrolipoyllysine (R03174, EC 2.3.1.168). Catalysed by 2-oxoisovalerate dehydrogenase E2 component (dihydrolipoyl transacylase): aceF (NQZ70_08033).
- 5'-Phosphoribosylglycinamide <=> 5'-Phosphoribosyl-N-formylglycinamide. 10-Formyltetrahydrofolate + 5'-Phosphoribosylglycinamide <=> Tetrahydrofolate + 5'-Phosphoribosyl-N-formylglycinamide (R04325, EC 2.1.2.2). Catalysed by phosphoribosylglycinamide formyltransferase 1: purN (NQZ70_10054).
- 5'-Phosphoribosyl-N-formylglycinamide <=> 2-(Formamido)-N1-(5'-phosphoribosyl)acetamidine. ATP + 5'-Phosphoribosyl-N-formylglycinamide + L-Glutamine + H2O <=> ADP + Orthophosphate + 2-(Formamido)-N1-(5'-phosphoribosyl)acetamidine + L-Glutamate (R04463, EC 6.3.5.3). Catalysed by phosphoribosylformylglycinamidine synthase subunit PurS: purS (NQZ70_01561); phosphoribosylformylglycinamidine synthase subunit PurQ / glutaminase: purQ; phosphoribosylformylglycinamidine synthase subunit PurL: purL (NQZ70_07994).
- 2-(Formamido)-N1-(5'-phosphoribosyl)acetamidine <=> Aminoimidazole ribotide. ATP + 2-(Formamido)-N1-(5'-phosphoribosyl)acetamidine <=> ADP + Orthophosphate + Aminoimidazole ribotide (R04208, EC 6.3.3.1). Catalysed by phosphoribosylformylglycinamidine cyclo-ligase: purM (NQZ70_10057).
- Aminoimidazole ribotide <=> 5-Carboxyamino-1-(5-phospho-D-ribosyl)imidazole. ATP + Aminoimidazole ribotide + HCO3- <=> ADP + Orthophosphate + 5-Carboxyamino-1-(5-phospho-D-ribosyl)imidazole (R07404, EC 6.3.4.18). Catalysed by 5-(carboxyamino)imidazole ribonucleotide synthase: purK (NQZ70_02313).
- 1-(5-Phospho-D-ribosyl)-5-amino-4-imidazolecarboxylate <=> 1-(5'-Phosphoribosyl)-5-amino-4-(N-succinocarboxamide)-imidazole. ATP + 1-(5-Phospho-D-ribosyl)-5-amino-4-imidazolecarboxylate + L-Aspartate <=> ADP + Orthophosphate + 1-(5'-Phosphoribosyl)-5-amino-4-(N-succinocarboxamide)-imidazole (R04591, EC 6.3.2.6). Catalysed by phosphoribosylaminoimidazole-succinocarboxamide synthase: purC (NQZ70_01560).
- 1-(5'-Phosphoribosyl)-5-amino-4-(N-succinocarboxamide)-imidazole <=> 1-(5'-Phosphoribosyl)-5-amino-4-imidazolecarboxamide. 1-(5'-Phosphoribosyl)-5-amino-4-(N-succinocarboxamide)-imidazole <=> Fumarate + 1-(5'-Phosphoribosyl)-5-amino-4-imidazolecarboxamide (R04559, EC 4.3.2.2). Catalysed by adenylosuccinate lyase: purB (NQZ70_09821).
- 1-(5'-Phosphoribosyl)-5-amino-4-imidazolecarboxamide <=> 1-(5'-Phosphoribosyl)-5-formamido-4-imidazolecarboxamide. 10-Formyltetrahydrofolate + 1-(5'-Phosphoribosyl)-5-amino-4-imidazolecarboxamide <=> Tetrahydrofolate + 1-(5'-Phosphoribosyl)-5-formamido-4-imidazolecarboxamide (R04560, EC 2.1.2.3). Catalysed by phosphoribosylaminoimidazolecarboxamide formyltransferase / IMP cyclohydrolase: purH.
- (2S,3S)-3-Hydroxy-2-methylbutanoyl-CoA <=> 2-Methylacetoacetyl-CoA. (2S,3S)-3-Hydroxy-2-methylbutanoyl-CoA + NAD+ <=> 2-Methylacetoacetyl-CoA + NADH + H+ (R04203, EC 1.1.1.35). Catalysed by 3-hydroxyacyl-CoA dehydrogenase / enoyl-CoA hydratase / 3-hydroxybutyryl-CoA epimerase: fadJ; 3-hydroxyacyl-CoA dehydrogenase / enoyl-CoA hydratase / 3-hydroxybutyryl-CoA epimerase / enoyl-CoA isomerase: fadB.
- (2S,3S)-3-Hydroxy-2-methylbutanoyl-CoA <=> 2-Methylbut-2-enoyl-CoA. (2S,3S)-3-Hydroxy-2-methylbutanoyl-CoA <=> 2-Methylbut-2-enoyl-CoA + H2O (R04204, EC 4.2.1.17). Catalysed by 3-hydroxyacyl-CoA dehydrogenase / enoyl-CoA hydratase / 3-hydroxybutyryl-CoA epimerase: fadJ; 3-hydroxyacyl-CoA dehydrogenase / enoyl-CoA hydratase / 3-hydroxybutyryl-CoA epimerase / enoyl-CoA isomerase: fadB.
- dTDP-6-deoxy-beta-L-talose <=> dTDP-L-rhamnose (R10279, EC 5.1.3.25). Catalysed by dTDP-L-rhamnose 4-epimerase: wbiB_1 (NQZ70_08130), wbiB_2 (NQZ70_10358).
- OA-6129 A <=> OA-6129 B2. OA-6129 A + 2-Oxoglutarate + Oxygen <=> OA-6129 B2 + Succinate + CO2 (R10735, EC 1.14.20.-). Catalysed by 2-oxoglutarate-dependent dioxygenase: NQZ70_08937.
- 8-Dehydroxythienamycin <=> Thienamycin. 8-Dehydroxythienamycin + 2-Oxoglutarate + Oxygen <=> Thienamycin + Succinate + CO2 (R13553, EC 1.14.20.-). Catalysed by 2-oxoglutarate-dependent dioxygenase: NQZ70_08937.
- D-Fructose <=> D-Fructose 6-phosphate. ATP + D-Fructose <=> ADP + D-Fructose 6-phosphate (R00760, EC 2.7.1.4). Catalysed by fructokinase: kdgK_2 (NQZ70_08294).
- Sucrose <=> D-Fructose. Sucrose + H2O <=> D-Fructose + D-Glucose (R00801, EC 3.2.1.20). Catalysed by alpha-glucosidase: NQZ70_02376.
- UDP-glucose <=> alpha,alpha'-Trehalose 6-phosphate. UDP-glucose + alpha-D-Glucose 6-phosphate <=> UDP + alpha,alpha'-Trehalose 6-phosphate (R02737, EC 2.4.1.15). Catalysed by trehalose 6-phosphate synthase/phosphatase: NQZ70_00740, NQZ70_04182.
- alpha,alpha'-Trehalose 6-phosphate <=> alpha,alpha-Trehalose. alpha,alpha'-Trehalose 6-phosphate + H2O <=> alpha,alpha-Trehalose + Orthophosphate (R02778, EC 3.1.3.12). Catalysed by trehalose 6-phosphate synthase/phosphatase: NQZ70_00740, NQZ70_04182.
- (S)-3-Methyl-2-oxopentanoic acid + Enzyme N6-(lipoyl)lysine <=> [Dihydrolipoyllysine-residue (2-methylpropanoyl)transferase] S-(2-methylbutanoyl)dihydrolipoyllysine + CO2 (R04225, EC 1.2.4.4). Catalysed by 2-oxoisovalerate dehydrogenase E1 component subunit alpha: NQZ70_02057; 2-oxoisovalerate dehydrogenase E1 component subunit beta: bkdA2 (NQZ70_02056).
- Enzyme N6-(dihydrolipoyl)lysine + NAD+ <=> Enzyme N6-(lipoyl)lysine + NADH + H+ (R07618, EC 1.8.1.4). Catalysed by dihydrolipoyl dehydrogenase: pdhD.

[Other genes on the map]
- ppdK (NQZ70_08892): pyruvate, orthophosphate dikinase [K01006; EC 2.7.9.1]
- ramA_2 (NQZ70_04808): N-carbamoylputrescine amidase [K12251; EC 3.5.1.53]
- mmuM (NQZ70_00752): enediyne biosynthesis protein CalE2 [K21169]

The pathway described above: Biosynthesis of secondary metabolites - Sorangium sp. So ce836
KEGG pathway sorg01110

[Modules complete in this genome]
- Valine/isoleucine biosynthesis, pyruvate => valine / 2-oxobutanoate => isoleucine (M00019)
- Cysteine biosynthesis, serine => cysteine (M00021)
- Shikimate pathway, phosphoenolpyruvate + erythrose-4P => chorismate (M00022)
- Tryptophan biosynthesis, chorismate => tryptophan (M00023)
- C10-C20 isoprenoid biosynthesis, bacteria (M00364)
- Histidine biosynthesis, PRPP => histidine (M00026)
- Glyoxylate cycle (M00012)
- Threonine biosynthesis, aspartate => homoserine => threonine (M00018)
- Trehalose biosynthesis, D-glucose-1P => trehalose (M00565)
- Leucine biosynthesis, 2-oxoisovalerate => 2-oxoisocaproate (M00432)
- Zeaxanthin biosynthesis, lycopene => beta-carotene => zeaxanthin (M01045)
